Lysine biosynthesis in an organism or community that the file does not name
Subsystem of Psychrobacter_sp_S7_bc06_testmultiplegenomes (TheMEMOLab/SalmonMicrobialGenomeAtlas_SMGA), a genome-scale metabolic model of an organism or community that the file does not name. It holds 12 reactions and 10 genes.
The model file names no subsystems; reactions are grouped by the subsystem or pathway that their identifiers have in BiGG, VMH, KEGG or MetaCyc, so a group may be only a fragment of its pathway.

- H2O + N-Succinyl-LL-2,6-diaminoheptanedioate <=> Succinate + LL-2,6-Diaminoheptanedioate in the cytosol. N Succinyl LL 2 6 diaminoheptanedioate amidohydrolase (EC 3.5.1.18), encoded by Psychrobacter_sp._S7_bc06__testmultiplegenomes.RAST.CDS.631.
- LL-2,6-Diaminoheptanedioate <=> 26dap_M in the cytosol. LL 2 6 Diaminoheptanedioate 2 epimerase (EC 5.1.1.7), encoded by Psychrobacter_sp._S7_bc06__testmultiplegenomes.RAST.CDS.236.
- H+ + 26dap_M => CO2 + L-Lysine in the cytosol. meso 2 6 diaminoheptanedioate carboxy lyase L lysine forming (EC 4.1.1.20), encoded by Psychrobacter_sp._S7_bc06__testmultiplegenomes.RAST.CDS.235.
- ATP + 26dap_M + UDP-N-acetylmuramoyl-L-alanyl-D-glutamate => H+ + ADP + Phosphate + UDP-N-acetylmuramoyl-L-alanyl-D-gamma-glutamyl-meso-2,6-diaminopimelate in the cytosol. UDP N acetylmuramoyl L alanyl D glutamate L meso 2 6 diaminoheptanedioate gamma ligase ADP forming (EC 6.3.2.13), encoded by Psychrobacter_sp._S7_bc06__testmultiplegenomes.RAST.CDS.2573.
- ATP + D-Alanyl-D-alanine + UDP-N-acetylmuramoyl-L-alanyl-D-gamma-glutamyl-meso-2,6-diaminopimelate => H+ + ADP + Phosphate + UDP-N-acetylmuramoyl-L-alanyl-D-glutamyl-meso-2,6-diaminopimeloyl-D-alanyl-D-alanine in the cytosol. UDP N acetylmuramoyl L alanyl D glutamyl meso 2 6 diaminoheptanedioate D alanyl D alanine ligaseADP forming (EC 6.3.2.10, 6.3.2.15), encoded by Psychrobacter_sp._S7_bc06__testmultiplegenomes.RAST.CDS.2572.
- l2a6o => H2O + H+ + 2,3,4,5-Tetrahydrodipicolinate in the cytosol. R04336 (EC 3.5.99.-), encoded by unknown gene.
- NADP+ + 2,3,4,5-Tetrahydrodipicolinate <=> H+ + NADPH + 2,3-Dihydrodipicolinate in the cytosol. 2 3 4 5 Tetrahydrodipicolinate NADP plus oxidoreductase (EC 1.3.1.26), encoded by Psychrobacter_sp._S7_bc06__testmultiplegenomes.RAST.CDS.2736.
- H2O + NAD+ + 2,3,4,5-Tetrahydrodipicolinate <=> H+ + NADH + 2,3-Dihydrodipicolinate in the cytosol. 2 3 4 5 tetrahydrodipicolinate NAD plus 4 oxidoreductase (EC 1.17.1.8), encoded by Psychrobacter_sp._S7_bc06__testmultiplegenomes.RAST.CDS.2736.
- H2O + NADP+ + 2,3,4,5-Tetrahydrodipicolinate <=> H+ + NADPH + 2,3-Dihydrodipicolinate in the cytosol. 2 3 4 5 tetrahydrodipicolinate NADP plus 4 oxidoreductase, encoded by Psychrobacter_sp._S7_bc06__testmultiplegenomes.RAST.CDS.2736.
- Pyruvate + L-Aspartate 4-semialdehyde <=> H2O + H+ + 2,3-Dihydrodipicolinate in the cytosol. L aspartate 4 semialdehyde hydro lyase adding pyruvate and cyclizing 2S 4S 4 hydroxy 2 3 4 5 tetrahydrodipicolinate forming (EC 4.3.3.7), encoded by Psychrobacter_sp._S7_bc06__testmultiplegenomes.RAST.CDS.152.
- H2O + Succinyl-CoA + 2,3,4,5-Tetrahydrodipicolinate => CoA + N-Succinyl-2-L-amino-6-oxoheptanedioate in the cytosol. Succinyl CoA 2 3 4 5 tetrahydropyridine 2 6 dicarboxylate N succinyltransferase (EC 2.3.1.117), encoded by Psychrobacter_sp._S7_bc06__testmultiplegenomes.RAST.CDS.1742 or Psychrobacter_sp._S7_bc06__testmultiplegenomes.RAST.CDS.1743.
- 2-Oxoglutarate + N-Succinyl-LL-2,6-diaminoheptanedioate <=> L-Glutamate + N-Succinyl-2-L-amino-6-oxoheptanedioate in the cytosol. N Succinyl L 2 6 diaminoheptanedioate 2 oxoglutarate amino transferase (EC 2.6.1.17), encoded by Psychrobacter_sp._S7_bc06__testmultiplegenomes.RAST.CDS.495.